iECP_1309 (pascalaldo/bigg_models_data), a genome-scale metabolic model of an organism or community that the file does not name: subsystems with one or two reactions

Histidine metabolism
1. urocanate hydratase
   H2O + Urocanate → 4-Imidazolone-5-propanoate  (cytosol) Closed in the default model.

Transport Outer Membrane
1. Salmochelin S4 Fe III transport via ton system extracellular
   H+ [periplasm] + Salmochelin-S4-Fe-III [extracellular space] → Salmochelin-S4-Fe-III [periplasm] + H+ [cytosol]
   Genes: (ECP_2195 or ECP_0302) and (ECP_1300 and ECP_3089 and ECP_3090)

Translation
1. Pseudouridylate synthase
   alpha-D-Ribose 5-phosphate + Uracil + 2 H+ → H2O + Pseudouridine 5-phosphate  (cytosol)
   Genes: ECP_2597

Tranpsort, Inner Membrane
1. L-galactonate transport via proton symport (periplasm)
   L-Galactonate [periplasm] + H+ [periplasm] → L-Galactonate [cytosol] + H+ [cytosol]
   Genes: ECP_4175

Tryptophan metabolism
1. tryptophan transaminase, EC 2.6.1.27
   2-Oxoglutarate + L-Tryptophan ⇌ Indolepyruvate + L-Glutamate  (cytosol)
   Genes: ECP_4273

Benzoate degradation
1. 3-oxoadipyl-CoA thiolase, EC 2.3.1.16, 2.3.1.174
   3-Oxoadipyl-CoA + CoA → Succinyl-CoA + Acetyl-CoA  (cytosol)
   Genes: ECP_2857

siderophore biosynthesis
1. salicylate synthase, EC 4.2.99.21
   Isochorismate → Pyruvate + salicylate  (cytosol)
   Genes: ECP_1937

iron metabolism
1. iron transporter
   Iron [extracellular space] ⇌ Iron [periplasm]
   Genes: ECP_1940 or ECP_1939
2. iron transporter
   Iron [periplasm] ⇌ Iron [cytosol]
   Genes: ECP_1940 or ECP_1939

purine metabolism
1. adenylate kinase
   ATP + dAMP ⇌ dADP + ADP  (cytosol)
   Genes: ECP_0535

penicillin breakdown
1. 6 aminopenicillanic acid transport via outer membrane porin
   6 Aminopenicillanic acid [extracellular space] ⇌ 6 Aminopenicillanic acid [periplasm]
   Genes: ECP_0270 or ECP_0940 or ECP_1402 or ECP_2258
2. Penicillin transport via outer membrane porin
   Penicillin G [extracellular space] ⇌ Penicillin G [periplasm]
   Genes: ECP_0270 or ECP_0940 or ECP_1402 or ECP_2258

Lipopolysaccharide Biosynthesis Recycling
1. phosphoethanolamine lipid IVa transport via vector periplasm to extracellular
   1' Phosphoethanolamin lipidIVa + periplasmic lipid A binding protein → 1' Phosphoethanolamin lipidIVa  (periplasm)
   Genes: (ECP_3289 and ECP_4510 and ECP_4511) or (ECP_3289 and ECP_4510 and ECP_4511 and ECP_3287)
2. phosphoethanolamine lipid IVa transport via vector periplasm to extracellular
   1' Phosphoethanolamin lipidIVa [periplasm] → periplasmic lipid A binding protein [periplasm] + 1' Phosphoethanolamin lipidIVa [extracellular space]
   Genes: ECP_0057 and ECP_0671

Aromatic Acid Breakdown
1. Phenylacetic acid transport via outer membrane porin
   Phenylacetic acid [extracellular space] ⇌ Phenylacetic acid [periplasm]
   Genes: ECP_0270 or ECP_0940 or ECP_1402 or ECP_2258